One subsystem of NT5021 (franciscozorrilla/melanie_screen_GEMs), a genome-scale metabolic model of an organism or community that the file does not name: 3 reactions and 3 genes.
The model file names no subsystems; reactions are grouped by the subsystem or pathway that their identifiers have in BiGG, VMH, KEGG or MetaCyc, so a group may be only a fragment of its pathway.

1. Adenylate kinase (Inorganic triphosphate), EC 2.7.4.3
   AMP + Inorganic triphosphate ⇌ ADP + Diphosphate  (cytosol)
   Genes: NZ_AP021898_1_769

2. CTP synthase  NH3, EC 6.3.4.2
   ATP + Ammonium + UTP → ADP + CTP + 2 H+ + Phosphate  (cytosol)
   Genes: NZ_AP021898_1_181

3. 5-Methylcytosine aminohydrolase, EC 3.5.4.1
   H+ + H2O + 5-Methylcytosine ⇌ Ammonium + Thymine  (cytosol)
   Genes: NZ_AP021898_1_1162

Genes: NZ_AP021898_1_769, NZ_AP021898_1_181, NZ_AP021898_1_1162

Subsystem: Nucleotide Metabolism